3,8-divinyl-chlorophyllide a biosynthesis III (aerobic, light independent) in an organism or community that the file does not name
Subsystem of Fischerella-sp-NIES-3754 (paromita98/RECONSTRUCTION-OF-GENOME-SCALE-METABOLIC-MODEL), a genome-scale metabolic model of an organism or community that the file does not name. It holds 13 reactions and 11 genes.

1. Uroporphyrinogen-III carboxy-lyase (rxn02288_c0), EC 4.1.1.37
   4 H+ + UroporphyrinogenIII -> 4 CO2 + CoproporphyrinogenIII  (cytosol)
   Genes: NZ_AP017305_1_913378_912368

2. Coproporphyrinogen:oxygen oxidoreductase(decarboxylating) (rxn02303_c0), EC 1.3.3.3
   2 H+ + O2 + CoproporphyrinogenIII -> 2 H2O + 2 CO2 + ProtoporphyrinogenIX  (cytosol)
   Genes: NZ_AP017305_1_5522854_5521847

3. Protoporphyrinogen-IX:oxygen oxidoreductase (rxn02304_c0), EC 1.3.3.4
   3 O2 + 2 ProtoporphyrinogenIX -> 6 H2O + 2 Protoporphyrin  (cytosol)
   Genes: NZ_AP017305_1_4653812_4654375

4. Magnesium-protoporphyrin IX chelatase (rxn02733_c0), EC 6.6.1.1
   H2O + ATP + Protoporphyrin + Mg <-> Phosphate + 3 H+ + ADP + Mg-protoporphyrin IX  (cytosol)
   Genes: NZ_AP017305_1_2070975_2072030 and NZ_AP017305_1_949834_947852 and NZ_AP017305_1_981762_978028

5. S-adenosyl-L-methionine:magnesium-protoporphyrin-IX O-methyltransferase (rxn02959_c0), EC 2.1.1.11
   S-Adenosyl-L-methionine + Mg-protoporphyrin IX <-> S-Adenosyl-homocysteine + Mg-Protoporphyrin IX 13-monomethyl ester  (cytosol)
   Genes: NZ_AP017305_1_5205490_5204813

6. magnesium-protoporphyrin-IX 13-monomethyl ester,NADPH:oxygen oxidoreductase (hydroxylating) (rxn04152_c0), EC 1.14.13.81
   H+ + O2 + NADPH + Mg-Protoporphyrin IX 13-monomethyl ester -> H2O + NADP + 13(1)-Hydroxy-Mg-protoporphyrin IX 13-monomethyl ester  (cytosol)
   Genes: NZ_AP017305_1_1364870_1365901 or NZ_AP017305_1_631225_632247

7. magnesium-protoporphyrin-IX 13-monomethyl ester,NADPH:oxygen oxidoreductase (hydroxylating) (rxn04153_c0), EC 1.14.13.81
   H+ + O2 + NADPH + 13(1)-Hydroxy-Mg-protoporphyrin IX 13-monomethyl ester -> 2 H2O + NADP + 13(1)-Oxo-Mg-protoporphyrin IX 13-monomethyl ester  (cytosol)
   Genes: NZ_AP017305_1_1364870_1365901 or NZ_AP017305_1_631225_632247

8. magnesium-protoporphyrin-IX 13-monomethyl ester,NADPH:oxygen oxidoreductase (hydroxylating) (rxn04154_c0), EC 1.14.13.81
   O2 + NADPH + 13(1)-Oxo-Mg-protoporphyrin IX 13-monomethyl ester -> 2 H2O + NADP + Divinylprotochlorophyllide  (cytosol)
   Genes: NZ_AP017305_1_1364870_1365901 or NZ_AP017305_1_631225_632247

9. protoporphyrinogen oxidase (aerobic) (rxn09179_c0), EC 1.3.3.4
   1.5 O2 + ProtoporphyrinogenIX -> 3 H2O + Protoporphyrin  (cytosol)
   Genes: NZ_AP017305_1_4653812_4654375

10. protoporphyrinogen oxidase (anaerobic) (rxn09180_c0), EC 1.3.3.4
   3 Fumarate + ProtoporphyrinogenIX -> 3 Succinate + Protoporphyrin  (cytosol)
   Genes: NZ_AP017305_1_4653812_4654375

11. coproporphyrinogen oxidase (rxn12220_c0), EC 1.3.3.3
   2 H+ + 2 O2 + CoproporphyrinogenIII -> 2 CO2 + 2 H2O2 + ProtoporphyrinogenIX  (cytosol)
   Genes: NZ_AP017305_1_5522854_5521847

12. Uroporphyrinogen I carboxy-lyase (rxn03384_c0), EC 4.1.1.37
   4 H+ + UroporphyrinogenI -> 4 CO2 + CoproporphyrinogenI  (cytosol)
   Genes: NZ_AP017305_1_913378_912368

13. ATP-dependent ferredoxin:protochlorophyllide-a 7,8-oxidoreductase (rxn04160_c0), EC 1.3.7.7
   2 H2O + 2 ATP + Protochlorophyllide + 2 Reducedferredoxin -> 2 Phosphate + 2 ADP + Chlorophyllide + 2 Oxidizedferredoxin  (cytosol)
   Genes: NZ_AP017305_1_5267006_5265483 and NZ_AP017305_1_5688099_5686702